metaCycRxns (SysBioChalmers/RAVEN): C4 photosynthetic carbon assimilation cycle, NAD-ME type
Organism: an organism or community that the file does not name
10 reactions.

1. (S)-malate:NAD+ oxidoreductase, EC 1.1.1.37
   L-Malate + NAD ⇌ NADH + Oxaloacetate + H+

2. L-Aspartate:2-oxoglutarate aminotransferase, EC 2.6.1.1
   2-Oxoglutarate + L-Aspartate ⇌ L-Glutamate + Oxaloacetate

3. L-Alanine:2-oxoglutarate aminotransferase, EC 2.6.1.2
   2-Oxoglutarate + L-Alanine ⇌ L-Glutamate + Pyruvate

4. L-Alanine:2-oxoglutarate aminotransferase, EC 2.6.1.2
   2-Oxoglutarate + L-Alanine ⇌ L-Glutamate + Pyruvate

5. L-Aspartate:2-oxoglutarate aminotransferase, EC 2.6.1.1
   2-Oxoglutarate + L-Aspartate ⇌ L-Glutamate + Oxaloacetate

6. ATP:pyruvate,orthophosphate phosphotransferase, EC 2.7.9.1
   ATP + Pyruvate + Phosphate ⇌ AMP + Phosphoenolpyruvate + PPi + H+

7. PEP carboxylase, EC 4.1.1.31
   H2CO3 + Phosphoenolpyruvate → Oxaloacetate + Phosphate

8. (S)-Malate:NADP+ oxidoreductase(oxaloacetate-decarboxylating), EC 1.1.1.38
   L-Malate + NAD → CO2 + NADH + Pyruvate

9. Carbonic acid hydro-lyase, EC 4.2.1.1
   H2CO3 + H+ ⇌ CO2 + H2O
   Evidence: PMID 2433278

10. L-aspartate transport via diffusion (extracellular to periplasm)
   →